A KEGG organism pathway
Organism: Bacillus thuringiensis serovar finitimus YBT-020 (Prokaryotes > Bacteria > Bacilli > Bacillus)
Genes are placed on KEGG's reference pathway by orthology. The organism may not use every step.

Reactions
- Formamide => Ammonia. Formamide + H2O <=> Formate + Ammonia (R00524, EC 3.5.1.49). Catalysed by formamidase: amiF (YBT020_19355).
- L-Aspartate => L-Asparagine. ATP + L-Aspartate + Ammonia <=> AMP + Diphosphate + L-Asparagine (R00483, EC 6.3.1.1). Catalysed by aspartate--ammonia ligase: YBT020_09450.
- L-Asparagine => L-Aspartate. L-Asparagine + H2O <=> L-Aspartate + Ammonia (R00485, EC 3.5.1.1). Catalysed by L-asparaginase: YBT020_08125, YBT020_15490.
- Glycine <=> L-Serine. 5,10-Methylenetetrahydrofolate + Glycine + H2O <=> Tetrahydrofolate + L-Serine (R00945, EC 2.1.2.1). Catalysed by glycine hydroxymethyltransferase: glyA (YBT020_26505).

Compounds on the reference map, across all species
Ammonia; Glycine; L-Aspartate; L-Serine; L-Phenylalanine; L-Tyrosine; L-Cysteine; L-Asparagine; L-Valine; Glutamate; L-Isoleucine; Formamide; Mandelonitrile; Prunasin; Hydrogen cyanide; Alanine; Linamarin; 3-Cyano-L-alanine; Acetone cyanohydrin; N-Hydroxy-L-tyrosine; (E)-2-Methylpropanal oxime; (S)-4-Hydroxymandelonitrile; (E)-4-Hydroxyphenylacetaldoxime; Dhurrin; 3-Aminopropiononitrile; gamma-Glutamyl-beta-cyanoalanine; alpha-Aminopropiononitrile; gamma-Amino-gamma-cyanobutanoate; gamma-Glutamyl-beta-aminopropiononitrile; Amygdalin; Lotaustralin; N,N-Dihydroxy-L-tyrosine; Phenylacetonitrile; (Z)-Phenylacetaldehyde oxime; (2R)-2-Hydroxy-2-methylbutanenitrile; (E)-2-Methylbutanal oxime; N-Hydroxy-L-phenylalanine; (E)-Phenylacetaldoxime; N,N-Dihydroxy-L-phenylalanine; N-Hydroxy-L-isoleucine; N,N-Dihydroxy-L-isoleucine; (Z)-2-Methylbutanal oxime; N-Hydroxy-L-valine; N,N-Dihydroxy-L-valine; (Z)-2-Methylpropanal oxime

Name of this pathway: Cyanoamino acid metabolism - Bacillus thuringiensis serovar finitimus YBT-020
KEGG pathway btf00460
Class: Metabolism > Metabolism of other amino acids

Related pathways
- Alanine, aspartate and glutamate metabolism; Glycine, serine and threonine metabolism; Cysteine and methionine metabolism; Valine, leucine and isoleucine biosynthesis; Tyrosine metabolism; Phenylalanine metabolism; beta-Alanine metabolism; Selenocompound metabolism; D-Amino acid metabolism; Glutathione metabolism; Nitrogen metabolism
